Generated by homology with MetaCyc database (JunGeng/Microbiota-D3): L-isoleucine biosynthesis IV
Organism: Faecalibacterium prausnitzii
3 reactions and 4 genes.

- (R)-2,3-dihydroxy-3-methylpentanoate -> (S)-3-methyl-2-oxopentanoate + H2O in the system. 2,3-dihydroxy-3-methylvalerate hydro-lyase;(R)-2,3-dihydroxy-3-methylpentanoate dehydratase;dihydroxy-acid dehydratase (EC 4.2.1.9), encoded by WP_005929346.1.
- 2-oxoglutarate + L-isoleucine <-> (S)-3-methyl-2-oxopentanoate + L-glutamate in the system. branched-chain-amino-acid aminotransferase;isoleucine transaminase;L-isoleucine:2-oxoglutarate aminotransferase (EC 2.6.1.42), encoded by WP_005928914.1.
- 2-oxobutanoate + H+ + pyruvate -> (S)-2-aceto-2-hydroxybutanoate + CO2 in the system. (S)-2-aceto-2-hydroxybutanoate synthase;acetohydroxybutanoate synthase;pyruvate:2-oxobutanoate acetaldehydetransferase (decarboxylating) (EC 2.2.1.6), encoded by WP_005929350.1 or WP_005929352.1.